AGORA 1.03 Lactococcus garvieae ATCC 49156: Cholesterol metabolism
Organism: Lactococcus garvieae ATCC 49156
4 reactions and 5 genes.

reaction | equation | compartment | EC | gene rule | PMID
DMATT: Dimethylallyltranstransferase | Dimethylallyl diphosphate + Isopentenyl diphosphate => Geranyl diphosphate + Diphosphate | cytosol | 2.5.1.1 | g.26658.CDS.756 and unknown gene and g.26658.CDS.756 and g.26658.CDS.756 | -
GRTT: Geranyltranstransferase | Geranyl diphosphate + Isopentenyl diphosphate => Farnesyl diphosphate + Diphosphate | cytosol | 2.5.1.10 | (g.26658.CDS.756 and g.26658.CDS.756 and unknown gene and g.26658.CDS.756) or g.26658.CDS.756 | -
FRTT: Farnesyltranstransferase | Farnesyl diphosphate + Isopentenyl diphosphate => 2-trans,6-trans,10-trans-geranylgeranyl diphosphate(3-) + Diphosphate | cytosol | 2.5.1.29 | g.26658.CDS.756 or (g.26658.CDS.1520 or g.26658.CDS.630) or g.26658.CDS.1683 | -
FT: Farnesyltranstransferase (Trans, Trans, Cis-Geranylgeranyl Diphosphate-Generating) | Farnesyl diphosphate + Isopentenyl diphosphate => Diphosphate + trans,trans,cis-Geranylgeranyl diphosphate | cytosol | 2.5.1.- | g.26658.CDS.1506 | -